SRR9220692.asm1 (Gibbons-Lab/2021_microbiome_course_data): Aromatic Compounds Degradation, B Ketoadipate pathway
Organism: an organism or community that the file does not name
4 reactions and 1 gene.
The model file names no subsystems; reactions are grouped by the subsystem or pathway that their identifiers have in BiGG, VMH, KEGG or MetaCyc, so a group may be only a fragment of its pathway.

reaction | equation | compartment | EC | gene rule | PMID
3-oxoadipate enol-lactone hydrolase | 5-Oxo-4,5-dihydrofuran-2-acetate + H2O → 3-Oxoadipate + H+ | cytosol | 3.1.1.24 | - | -
3-oxoadipate CoA-transferase | 3-Oxoadipate + Succinyl-CoA → 3-Oxoadipyl-CoA + Succinate | cytosol | 2.8.3.6 | - | -
Protocatechuate 3 4 dioxygenase | 3,4-Dihydroxybenzoate + O2 → Cis,cis-Butadiene-1,2,4-tricarboxylate + 2 H+ | cytosol | 1.13.11.3 | - | -
3 carboxy cis cis muconate cycloisomerase | Cis,cis-Butadiene-1,2,4-tricarboxylate + H+ → 4-Carboxymuconolactone | cytosol | 5.5.1.2 | k141_19_100 | -